Organism: Saccharomyces cerevisiae S288C
Source: YMDB

Proteins:
Probable 1-acyl-sn-glycerol-3-phosphate acyltransferase (SLC1, YDL052C, P33333); Glycerol-3-phosphate O-acyltransferase 1 (GPT1, YBL011W, P32784); Glycerol-3-phosphate O-acyltransferase 2 (GPT2, YKR067W, P36148); Lysophospholipid acyltransferase (ALE1, YOR175C, Q08548); CDP-diacylglycerol--glycerol-3-phosphate 3-phosphatidyltransferase (PGS1, YCL004W, P25578); Phosphatidate cytidylyltransferase (CDS1, YBR029C, P38221); Cardiolipin synthase (CRD1, YDL142C, Q07560); Lipase 5 (TGL5, YOR081C, Q12043); Lipase 4 (TGL4, YKR089C, P36165); Phosphatidylglycerophosphatase GEP4, mitochondrial (GEP4, YHR100C, P38812); Taz1p (N1NWI7); Cld1p (N1P9W4); Mitochondrial distribution and morphology protein 35 (MDM35, YKL053C-A, O60200); Mitochondrial distribution and morphology protein 10 (MDM10, YAL010C, P18409); Maintenance of mitochondrial morphology protein 1 (MMM1, YLL006W, P41800); Mitochondrial distribution and morphology protein 34 (MDM34, YGL219C, P53083); Phosphatidate cytidylyltransferase, mitochondrial (TAM41, YGR046W, P53230); Protein UPS1, mitochondrial (UPS1, YLR193C, Q05776); Lysophosphatidic acid:oleoyl-CoA acyltransferase 1 (LOA1, YPR139C, Q06508); Mitochondrial distribution and morphology protein 12 (MDM12, YOL009C, Q92328)

Metabolites:
Coenzyme A; Glycerol 3-phosphate; Pyrophosphate; LPA(16:0/0:0); Cytidine triphosphate; Palmityl-CoA; Dihydroxyacetone phosphate; Cytidine monophosphate; NADPH; NADP; hexadec-2-enoyl-CoA; palmitoyl-CoA; hydron; water; phosphate; PA(16:0/16:1(9Z)); CL(14:1(9Z)/18:1(11Z)/18:1(9Z)/22:1(11Z)); 1-MLCL(0:0/16:0/16:0/16:0); 2-MLCL(16:0/16:0/16:0/0:0); CDP-DG(14:1(9Z)/18:1(11Z)); CDP-DG(16:0/16:0); PA(14:1(9Z)/18:1(11Z)); PGP(14:1(9Z)/18:1(11Z)); PG(14:1(9Z)/18:1(11Z)); Glycerone phosphate

Reactions of these enzymes among the pathway's metabolites:
1. PA(14:1(9Z)/18:1(11Z)) + Hydrogen Ion + Cytidine triphosphate => Pyrophosphate + CDP-DG(14:1(9Z)/18:1(11Z)); enzyme: Phosphatidate cytidylyltransferase (CDS1), Phosphatidate cytidylyltransferase, mitochondrial (TAM41)
2. CDP-DG(14:1(9Z)/18:1(11Z)) + Glycerol 3-phosphate => PGP(14:1(9Z)/18:1(11Z)) + Hydrogen Ion + Cytidine monophosphate; enzyme: CDP-diacylglycerol--glycerol-3-phosphate 3-phosphatidyltransferase (PGS1)
3. PGP(14:1(9Z)/18:1(11Z)) + Water => Phosphate + PG(14:1(9Z)/18:1(11Z)); enzyme: Phosphatidylglycerophosphatase GEP4, mitochondrial (GEP4)
4. PG(14:1(9Z)/18:1(11Z)) + CDP-DG(16:0/16:0) => Cytidine monophosphate + Hydrogen Ion + CL(14:1(9Z)/18:1(11Z)/18:1(9Z)/22:1(11Z)); enzyme: Cardiolipin synthase (CRD1)
5. CL(14:1(9Z)/18:1(11Z)/18:1(9Z)/22:1(11Z)) => 1-MLCL(0:0/16:0/16:0/16:0); enzyme: Cld1p (N1P9W4)
6. 2-MLCL(16:0/16:0/16:0/0:0) => CL(14:1(9Z)/18:1(11Z)/18:1(9Z)/22:1(11Z)); enzyme: Taz1p (N1NWI7)

Pathway: Cardiolipin Biosynthesis CL(14:1(9Z)/18:1(11Z)/18:1(9Z)/22:1(11Z)) (PW011319)